One subsystem of Th2_SpecificModel_matlab (HelikarLab/COMO), a genome-scale metabolic model of Homo sapiens: 14 reactions and 15 genes.

reaction | equation | compartment | EC | gene rule | PMID
H7' transamidase, endoplasmic reticulum | (Phosphoethanolaminyl-Dimannosyl),(Phosphoethanolaminyl)-Mannosyl-Glucosaminyl-Acylphosphatidylinositol (H7) + Glycophosphatidylinositol (Gpi)-Anchored Protein Precursor => (Phosphoethanolaminyl-Dimannosyl),(Phosphoethanolaminyl)-Mannosyl-Glucosaminyl-Acylphosphatidylinositol + Glycophosphatidylinositol (Gpi) Signal Sequence (C-Terminal Peptide) | endoplasmic_reticulum | - | (PIGK) and (GPAA1) and (PIGU) and (PIGS) and (PIGT) | -
H8 transamidase, endoplasmic reticulum | Gpi Heparan Sulfate + Glycophosphatidylinositol (Gpi)-Anchored Protein Precursor => {[(Prot-PE-Man),(PE)-Man],[PE]}-Man-GlcN-AcylPI + Glycophosphatidylinositol (Gpi) Signal Sequence (C-Terminal Peptide) | endoplasmic_reticulum | - | (PIGK) and (GPAA1) and (PIGU) and (PIGS) and (PIGT) | -
M4B transamidase, endoplasmic reticulum | ({[(Mannosyl),(Phosphoethanolaminyl)]-Dimannosyl},{Phosphoethanolaminyl})-Mannosyl-Glucosaminyl-Acylphosphatidylinositol (M4B) (Mem2Emgacpail Heparan Sulfate) + Glycophosphatidylinositol (Gpi)-Anchored Protein Precursor => Glycophosphatidylinositol (Gpi) Signal Sequence (C-Terminal Peptide) + ({[(mannosyl),(phosphoethanolaminyl)]-dimannosyl},{phosphoethanolaminyl})-mannosyl-glucosaminyl-acylphosphatidylinositol-Protein (M4B) | endoplasmic_reticulum | - | (PIGK) and (PIGU) and (GPAA1) and (PIGS) and (PIGT) | -
RE1441 | Adenosine Triphosphate + 1-Phosphatidyl-1D-Myo-Inositol => Adenosine Diphosphate + Proton + 1-Phosphatidyl-1D-Myo-Inositol 5-Phosphate | endoplasmic_reticulum | 2.7.1.68 | PIP4K2A or PIP4K2B or PIP4K2C | -
RE1447 | Water + Phosphatidylinositol 4,5-Bisphosphate <=> 1-Phosphatidyl-1D-Myo-Inositol 5-Phosphate + Orthophosphate | nucleus | 3.1.3.66 | - | -
RE1448 | Water + 1-Phosphatidyl-1D-Myo-Inositol 5-Phosphate <=> 1-Phosphatidyl-1D-Myo-Inositol + Orthophosphate | nucleus | 3.1.3.67 | - | -
RE3272N | Water + 1-Phosphatidyl-1D-Myo-Inositol 4-Phosphate <=> 1-Phosphatidyl-1D-Myo-Inositol + Orthophosphate | nucleus | 3.1.3.66 | - | -
RE2973 | Adenosine Triphosphate + 1-Phosphatidyl-1D-Myo-Inositol 5-Phosphate => Adenosine Diphosphate + Proton + 1-Phosphatidyl-1D-Myo-Inositol 3,5-Bisphosphate | nucleus | 2.7.1.137 | PIK3C2A or PIK3C2B or PIK3C2G | -
RE1957 | Adenosine Triphosphate + 1-Phosphatidyl-1D-Myo-Inositol 3,5-Bisphosphate => Adenosine Diphosphate + Proton + 1-Phosphatidyl-1D-Myo-Inositol 3,4,5-Trisphosphate | endoplasmic_reticulum | 2.7.1.68 | PIP4K2A or PIP4K2B or PIP4K2C | -
RE2974 | Adenosine Triphosphate + 1-Phosphatidyl-1D-Myo-Inositol 3-Phosphate => Adenosine Diphosphate + Proton + 1-Phosphatidyl-1D-Myo-Inositol 3,5-Bisphosphate | nucleus | 2.7.1.68 | - | -
RE3270C | Water + 1-Phosphatidyl-1D-Myo-Inositol 3-Phosphate <=> 1-Phosphatidyl-1D-Myo-Inositol + Orthophosphate | cytoplasm | - | - | -
RE3273 | Water + 1-Phosphatidyl-1D-Myo-Inositol <=> Proton + Myo-Inositol + Phosphatidate | endoplasmic_reticulum | 3.1.4.4 | PLD1 | -
RE1447 | Water + Phosphatidylinositol 4,5-Bisphosphate <=> 1-Phosphatidyl-1D-Myo-Inositol 5-Phosphate + Orthophosphate | mitochondrion | 3.1.3.66 | OXSM | -
RE2972 | 1-Phosphatidyl-1D-Myo-Inositol 5-Phosphate + Adenosine Triphosphate => Adenosine Diphosphate + Proton + Phosphatidylinositol 4,5-Bisphosphate | mitochondrion | 2.7.1.67 | PI4KA or PI4KB | -

Subsystem: Phosphatidylinositol phosphate metabolism